One subsystem of META-1 (Salb-GEM), a genome-scale metabolic model of Streptomyces albus J1074: 3 reactions and 7 genes.

1. carbamate phosphorylase;carbamate kinase
   ATP + carbamate <=> ADP + carbamoyl phosphate  (system)
   Genes: AGI88883.1 or AGI90769.1

2. guadinomine polyketide synthase
   Aminomalonyl-PCP + L-glutamate + guanidinoacetate + 2 Malonyl-acyl-carrierprotein- + 8 NADPH + 11 H+ => 2-oxoglutarate + Acyl carrier protein + CO2 + (2S,3S,7R)-2-amino-3-amino-7-hydroxy-8-(2-iminoimidazolidin-4-yl)octanoyl-[GdnH polyketide synthase] + 8 NADP+ + 6 H2O + ACP  (system)
   Genes: AGI86428.1 or AGI87107.1 or AGI92193.1 or AGI92221.1

3. hydrogen carbonate phosphorylase
   ATP + hydrogencarbonate => ADP + carboxyphosphate  (system)
   Genes: AGI90759.1

Genes: AGI88883.1, AGI90769.1, AGI86428.1, AGI87107.1, AGI92193.1, AGI92221.1, AGI90759.1

Subsystem: guadinomine B biosynthesis